Metabolic pathways - Escherichia coli O8 IAI1 (commensal) (part 10 of 10)
KEGG pathway ecr01100
Organism: Escherichia coli O8 IAI1 (commensal) (Prokaryotes > Bacteria > Enterobacteria > Escherichia)
The steps and any description are KEGG's general ones. This genome's genes are matched to them by orthology.

Further reactions:
  Deoxyuridine <=> dUMP. dUMP + H2O <=> Deoxyuridine + Orthophosphate (R02102, EC 3.1.3.5, 3.1.3.89, 3.1.3.-). Catalysed by 5'-nucleotidase: nagD; 5'/3'-nucleotidase: surE; 5'-deoxynucleotidase: yfbR; pyrimidine 5'-nucleotidase: yjjG; 5'-nucleotidase / UDP-sugar diphosphatase: ushA.
  Deoxyuridine <=> Uracil. Deoxyuridine + Orthophosphate <=> Uracil + 2-Deoxy-D-ribose 1-phosphate (R02484, EC 2.4.2.3, 2.4.2.4, 2.4.2.1). Catalysed by uridine phosphorylase: udp; thymidine phosphorylase: deoA; purine-nucleoside phosphorylase: deoD.
  (R)-Lactaldehyde <=> Methylglyoxal. (R)-Lactaldehyde + NAD+ <=> Methylglyoxal + NADH + H+ (R02527, EC 1.1.1.79). Catalysed by glyoxylate/hydroxypyruvate reductase: ycdW.
  (R)-S-Lactoylglutathione <=> Methylglyoxal. (R)-S-Lactoylglutathione <=> Glutathione + Methylglyoxal (R02530, EC 4.4.1.5). Catalysed by lactoylglutathione lyase: gloA (ECIAI1_1703).
  Mannitol <=> D-Mannitol 1-phosphate. Protein N(pi)-phospho-L-histidine + Mannitol <=> Protein histidine + D-Mannitol 1-phosphate (R02704, EC 2.7.1.197). Catalysed by mannitol PTS system EIIA component: cmtB (ECIAI1_3059); mannitol PTS system EIICBA or EIICB component: cmtA (ECIAI1_3058), mtlA (ECIAI1_3769).
  beta-D-Fructose 6-phosphate <=> alpha-D-Glucose 6-phosphate. alpha-D-Glucose 6-phosphate <=> beta-D-Fructose 6-phosphate (R02740, EC 5.3.1.9). Catalysed by glucose-6-phosphate isomerase: pgi.
  2-Deoxy-D-ribose 1-phosphate <=> 2-Deoxy-D-ribose 5-phosphate (R02749, EC 5.4.2.7). Catalysed by phosphopentomutase: yhfW, deoB.
  2-Deoxy-D-ribose 5-phosphate <=> D-Glyceraldehyde 3-phosphate. 2-Deoxy-D-ribose 5-phosphate <=> D-Glyceraldehyde 3-phosphate + Acetaldehyde (R01066, EC 4.1.2.4). Catalysed by deoxyribose-phosphate aldolase: deoC (ECIAI1_4604).
  2-Deoxy-D-ribose 5-phosphate <=> Deoxyribose. 2-Deoxy-D-ribose 5-phosphate + ADP <=> Deoxyribose + ATP (R02750, EC 2.7.1.15). Catalysed by ribokinase: rbsK.
  3-Oxoacyl-[acyl-carrier protein] <=> (3R)-3-Hydroxyacyl-[acyl-carrier protein]. (3R)-3-Hydroxyacyl-[acyl-carrier protein] + NADP+ <=> 3-Oxoacyl-[acyl-carrier protein] + NADPH + H+ (R02767, EC 1.1.1.100). Catalysed by 3-oxoacyl-[acyl-carrier protein] reductase: fabG.
  (3R)-3-Hydroxyacyl-[acyl-carrier protein] <=> trans-2,3-Dehydroacyl-[acyl-carrier protein]. (3R)-3-Hydroxyacyl-[acyl-carrier protein] <=> trans-2,3-Dehydroacyl-[acyl-carrier protein] + H2O (R10208, EC 4.2.1.59). Catalysed by 3-hydroxyacyl-[acyl-carrier protein] dehydratase / trans-2-decenoyl-[acyl-carrier protein] isomerase: fabA; 3-hydroxyacyl-[acyl-carrier-protein] dehydratase: fabZ.
  UDP-N-acetylmuramoyl-L-alanine <=> UDP-N-acetylmuramoyl-L-alanyl-D-glutamate. ATP + UDP-N-acetylmuramoyl-L-alanine + D-Glutamate <=> ADP + Orthophosphate + UDP-N-acetylmuramoyl-L-alanyl-D-glutamate (R02783, EC 6.3.2.9). Catalysed by UDP-N-acetylmuramoylalanine--D-glutamate ligase: murD (ECIAI1_0087).
  UDP-N-acetylmuramoyl-L-alanyl-gamma-D-glutamyl-L-lysine <=> UDPMurNAc(oyl-L-Ala-D-gamma-Glu-L-Lys-D-Ala-D-Ala). ATP + UDP-N-acetylmuramoyl-L-alanyl-gamma-D-glutamyl-L-lysine + D-Alanyl-D-alanine <=> ADP + Orthophosphate + UDPMurNAc(oyl-L-Ala-D-gamma-Glu-L-Lys-D-Ala-D-Ala) (R04573, EC 6.3.2.10). Catalysed by UDP-N-acetylmuramoyl-tripeptide--D-alanyl-D-alanine ligase: murF.
  UDPMurNAc(oyl-L-Ala-D-gamma-Glu-L-Lys-D-Ala-D-Ala) <=> MurAc(oyl-L-Ala-D-gamma-Glu-L-Lys-D-Ala-D-Ala)-diphospho-undecaprenol. UDPMurNAc(oyl-L-Ala-D-gamma-Glu-L-Lys-D-Ala-D-Ala) + di-trans,poly-cis-Undecaprenyl phosphate <=> UMP + MurAc(oyl-L-Ala-D-gamma-Glu-L-Lys-D-Ala-D-Ala)-diphospho-undecaprenol (R05629, EC 2.7.8.13). Catalysed by phospho-N-acetylmuramoyl-pentapeptide-transferase: mraY.
  MurAc(oyl-L-Ala-D-gamma-Glu-L-Lys-D-Ala-D-Ala)-diphospho-undecaprenol <=> Undecaprenyl-diphospho-N-acetylmuramoyl-(N-acetylglucosamine)-L-alanyl-gamma-D-glutamyl-L-lysyl-D-alanyl-D-alanine. MurAc(oyl-L-Ala-D-gamma-Glu-L-Lys-D-Ala-D-Ala)-diphospho-undecaprenol + UDP-N-acetyl-alpha-D-glucosamine <=> Undecaprenyl-diphospho-N-acetylmuramoyl-(N-acetylglucosamine)-L-alanyl-gamma-D-glutamyl-L-lysyl-D-alanyl-D-alanine + UDP (R05662, EC 2.4.1.227). Catalysed by UDP-N-acetylglucosamine--N-acetylmuramyl-(pentapeptide) pyrophosphoryl-undecaprenol N-acetylglucosamine transferase: murG.
  XTP <=> Xanthosine 5'-phosphate. XTP + H2O <=> Xanthosine 5'-phosphate + Diphosphate (R02720, EC 3.6.1.66). Catalysed by XTP/dITP diphosphohydrolase: yggV.
  Pantetheine <=> Pantetheine 4'-phosphate. ATP + Pantetheine <=> ADP + Pantetheine 4'-phosphate (R02971, EC 2.7.1.33). Catalysed by type I pantothenate kinase: coaA.
  Reduced coenzyme F420 <=> Coenzyme F420. Coenzyme F420 + Hydrogen <=> Reduced coenzyme F420 (R03025, EC 1.12.98.1). Catalysed by coenzyme F420 hydrogenase subunit beta: ECIAI1_2115.
  UDP-N-acetylmuramoyl-L-alanine <=> UDP-N-acetylmuramate. ATP + UDP-N-acetylmuramate + L-Alanine <=> ADP + Orthophosphate + UDP-N-acetylmuramoyl-L-alanine (R03193, EC 6.3.2.8). Catalysed by UDP-N-acetylmuramate--alanine ligase: murC (ECIAI1_0090).
  O-Acetyl-L-homoserine <=> L-Cystathionine. O-Acetyl-L-homoserine + L-Cysteine <=> L-Cystathionine + Acetate (R03217, EC 2.5.1.48). Catalysed by cystathionine gamma-synthase: metB.
  3-Hydroxyphenylacetate <=> 3,4-Dihydroxyphenylacetate. 3-Hydroxyphenylacetate + Oxygen + NADH + H+ <=> 3,4-Dihydroxyphenylacetate + NAD+ + H2O (R03299, EC 1.14.14.9). Catalysed by 4-hydroxyphenylacetate 3-monooxygenase: hpaB; flavin reductase (NADH): hpaC.
  Pseudouridine <=> Pseudouridine 5'-phosphate. ATP + Pseudouridine <=> ADP + Pseudouridine 5'-phosphate (R03315, EC 2.7.1.83). Catalysed by pseudouridine kinase: yeiC (ECIAI1_2246).
  (R)-3-(4-Hydroxyphenyl)lactate <=> 3-(4-Hydroxyphenyl)pyruvate. (R)-3-(4-Hydroxyphenyl)lactate + NAD+ <=> 3-(4-Hydroxyphenyl)pyruvate + NADH + H+ (R03337, EC 1.1.1.237). Catalysed by hydroxycarboxylate dehydrogenase B: ybiC.
  (R)-3-(4-Hydroxyphenyl)lactate <=> 3-(4-Hydroxyphenyl)pyruvate. (R)-3-(4-Hydroxyphenyl)lactate + NADP+ <=> 3-(4-Hydroxyphenyl)pyruvate + NADPH + H+ (R03339, EC 1.1.1.237). Catalysed by hydroxycarboxylate dehydrogenase B: ybiC.
  3-(2,3-Dihydroxyphenyl)propanoate <=> 2-Hydroxy-6-oxonona-2,4-diene-1,9-dioate. 3-(2,3-Dihydroxyphenyl)propanoate + Oxygen <=> 2-Hydroxy-6-oxonona-2,4-diene-1,9-dioate (R04376, EC 1.13.11.16). Catalysed by 2,3-dihydroxyphenylpropionate 1,2-dioxygenase: mhpB.
  2',3'-Cyclic AMP <=> 3'-AMP. 2',3'-Cyclic AMP + H2O <=> 3'-AMP (R03537, EC 3.1.4.16). Catalysed by 2',3'-cyclic-nucleotide 2'-phosphodiesterase / 3'-nucleotidase: cpdB (ECIAI1_4447).
  3'-AMP <=> Adenosine. 3'-AMP + H2O <=> Adenosine + Orthophosphate (R01562, EC 3.1.3.6). Catalysed by 2',3'-cyclic-nucleotide 2'-phosphodiesterase / 3'-nucleotidase: cpdB; 5'/3'-nucleotidase: surE.
  2',3'-Cyclic UMP <=> 3'-UMP. 2',3'-Cyclic UMP + H2O <=> 3'-UMP (R03538, EC 3.1.4.16). Catalysed by 2',3'-cyclic-nucleotide 2'-phosphodiesterase / 3'-nucleotidase: cpdB.
  3'-UMP <=> Uridine. 3'-UMP + H2O <=> Uridine + Orthophosphate (R01877, EC 3.1.3.6). Catalysed by 2',3'-cyclic-nucleotide 2'-phosphodiesterase / 3'-nucleotidase: cpdB; 5'/3'-nucleotidase: surE.
  Cyanate <=> Carbamate. Cyanate + H+ + HCO3- <=> CO2 + Carbamate (R03546, EC 4.2.1.104). Catalysed by cyanate lyase: cynS (ECIAI1_0342).
  Carbamate <=> Carbamoyl phosphate. ATP + Carbamate <=> ADP + Carbamoyl phosphate (R01395, EC 2.7.2.2, 6.3.5.5). Catalysed by carbamate kinase: yahI, ybcF, yqeA; carbamoyl-phosphate synthase large subunit: carB; carbamoyl-phosphate synthase small subunit: carA.
  D-Allose 6-phosphate <=> D-Allulose 6-phosphate (R09030, EC 5.3.1.6). Catalysed by ribose 5-phosphate isomerase B: ECIAI1_4320.
  L-Selenocysteine <=> L-Alanine + Hydrogen selenide. L-Selenocysteine + Reduced acceptor <=> Hydrogen selenide + L-Alanine + Acceptor (R03599, EC 4.4.1.16). Catalysed by cysteine desulfurase / selenocysteine lyase: sufS (ECIAI1_1732).
  Hydrogen selenide <=> Selenophosphoric acid. ATP + Hydrogen selenide + H2O <=> AMP + Selenophosphoric acid + Orthophosphate (R03595, EC 2.7.9.3). Catalysed by selenide, water dikinase: selD (ECIAI1_1825).
  Selenophosphoric acid <=> L-Selenocysteinyl-tRNA(Sec). L-Seryl-tRNA(Sec) + Selenophosphoric acid <=> L-Selenocysteinyl-tRNA(Sec) + Orthophosphate (R08219, EC 2.9.1.1). Catalysed by L-seryl-tRNA(Ser) seleniumtransferase: selA (ECIAI1_3759).
  Linoleate <=> Phosphatidylcholine. Phosphatidylcholine + H2O <=> 1-Acyl-sn-glycero-3-phosphocholine + Linoleate (R07064, EC 3.1.1.4). Catalysed by phospholipase A1/A2: pldA.
  Glutaminyl-tRNA <=> L-Glutamine. ATP + L-Glutamine + tRNA(Gln) <=> AMP + Diphosphate + Glutaminyl-tRNA (R03652, EC 6.1.1.18). Catalysed by glutaminyl-tRNA synthetase: glnS (ECIAI1_0658).
  Aminoacetone <=> Methylglyoxal. Aminoacetone + H2O + Oxygen <=> Methylglyoxal + Ammonia + Hydrogen peroxide (R02529, EC 1.4.3.21). Catalysed by primary-amine oxidase: tynA.
  Phylloquinone <=> Phylloquinol. Phylloquinone + NADH + H+ <=> Phylloquinol + NAD+ (R03816, EC 1.6.5.2). Catalysed by NAD(P)H dehydrogenase (quinone): wrbA; NAD(P)H dehydrogenase (quinone): ytfG.
  2',3'-Cyclic CMP <=> 3'-CMP. 2',3'-Cyclic CMP + H2O <=> 3'-CMP (R03929, EC 3.1.4.16). Catalysed by 2',3'-cyclic-nucleotide 2'-phosphodiesterase / 3'-nucleotidase: cpdB.
  3'-CMP <=> Cytidine. 3'-CMP + H2O <=> Cytidine + Orthophosphate (R02370, EC 3.1.3.6). Catalysed by 2',3'-cyclic-nucleotide 2'-phosphodiesterase / 3'-nucleotidase: cpdB; 5'/3'-nucleotidase: surE.
  3-Hydroxyisovaleryl-CoA <=> 3-Methylcrotonyl-CoA. 3-Hydroxyisovaleryl-CoA <=> 3-Methylcrotonyl-CoA + H2O (R04137, EC 4.2.1.17). Catalysed by enoyl-CoA hydratase: paaF; 3-hydroxyacyl-CoA dehydrogenase / enoyl-CoA hydratase / 3-hydroxybutyryl-CoA epimerase: yfcX; 3-hydroxyacyl-CoA dehydrogenase / enoyl-CoA hydratase / 3-hydroxybutyryl-CoA epimerase / enoyl-CoA isomerase: fadB.
  alpha-D-Galactosyl-(1->4)-beta-D-galactosyl-(1->4)-beta-D-glucosyl-(1<->1)-ceramide <=> Lactosylceramide. alpha-D-Galactosyl-(1->4)-beta-D-galactosyl-(1->4)-beta-D-glucosyl-(1<->1)-ceramide + H2O <=> D-Galactose + Lactosylceramide (R03618, EC 3.2.1.22). Catalysed by alpha-galactosidase: melA.
  (2S,3S)-3-Hydroxy-2-methylbutanoyl-CoA <=> 2-Methylacetoacetyl-CoA. (2S,3S)-3-Hydroxy-2-methylbutanoyl-CoA + NAD+ <=> 2-Methylacetoacetyl-CoA + NADH + H+ (R04203, EC 1.1.1.35). Catalysed by 3-hydroxyacyl-CoA dehydrogenase / enoyl-CoA hydratase / 3-hydroxybutyryl-CoA epimerase: yfcX; 3-hydroxyacyl-CoA dehydrogenase / enoyl-CoA hydratase / 3-hydroxybutyryl-CoA epimerase / enoyl-CoA isomerase: fadB.
  (2S,3S)-3-Hydroxy-2-methylbutanoyl-CoA <=> 2-Methylbut-2-enoyl-CoA. (2S,3S)-3-Hydroxy-2-methylbutanoyl-CoA <=> 2-Methylbut-2-enoyl-CoA + H2O (R04204, EC 4.2.1.17). Catalysed by enoyl-CoA hydratase: paaF; 3-hydroxyacyl-CoA dehydrogenase / enoyl-CoA hydratase / 3-hydroxybutyryl-CoA epimerase: yfcX; 3-hydroxyacyl-CoA dehydrogenase / enoyl-CoA hydratase / 3-hydroxybutyryl-CoA epimerase / enoyl-CoA isomerase: fadB.
  3-(3-Hydroxyphenyl)propanoic acid <=> 3-(2,3-Dihydroxyphenyl)propanoate. 3-(3-Hydroxyphenyl)propanoic acid + Oxygen + NADH + H+ <=> 3-(2,3-Dihydroxyphenyl)propanoate + H2O + NAD+ (R06786, EC 1.14.13.127). Catalysed by 3-(3-hydroxy-phenyl)propionate hydroxylase: mhpA.
  Phenylpropanoate <=> cis-3-(Carboxy-ethyl)-3,5-cyclo-hexadiene-1,2-diol. Phenylpropanoate + Oxygen + NADH + H+ <=> cis-3-(Carboxy-ethyl)-3,5-cyclo-hexadiene-1,2-diol + NAD+ (R06782, EC 1.14.12.19). Catalysed by 3-phenylpropionate/trans-cinnamate dioxygenase subunit alpha: hcaE; 3-phenylpropionate/trans-cinnamate dioxygenase subunit beta: hcaF; 3-phenylpropionate/trans-cinnamate dioxygenase ferredoxin component: hcaC.
  cis-3-(Carboxy-ethyl)-3,5-cyclo-hexadiene-1,2-diol <=> 3-(2,3-Dihydroxyphenyl)propanoate. cis-3-(Carboxy-ethyl)-3,5-cyclo-hexadiene-1,2-diol + NAD+ <=> 3-(2,3-Dihydroxyphenyl)propanoate + NADH + H+ (R06784, EC 1.3.1.87). Catalysed by 2,3-dihydroxy-2,3-dihydrophenylpropionate dehydrogenase: hcaB.
  L-Selenocysteine <=> L-Selenocystathionine. O-Phosphorylhomoserine + L-Selenocysteine <=> L-Selenocystathionine + Orthophosphate (R04944, EC 2.5.1.48). Catalysed by cystathionine gamma-synthase: metB.
  L-Selenocystathionine <=> Selenohomocysteine. L-Selenocystathionine + H2O <=> Selenohomocysteine + Ammonia + Pyruvate (R04941, EC 4.4.1.13). Catalysed by cysteine-S-conjugate beta-lyase: metC; cysteine-S-conjugate beta-lyase: malY.
  Selenohomocysteine <=> L-Selenomethionine. Selenohomocysteine + 5-Methyltetrahydropteroyltri-L-glutamate <=> L-Selenomethionine + Tetrahydropteroyltri-L-glutamate (R09365, EC 2.1.1.13, 2.1.1.14). Catalysed by 5-methyltetrahydrofolate--homocysteine methyltransferase: metH; 5-methyltetrahydropteroyltriglutamate--homocysteine methyltransferase: metE.
  L-Selenomethionine <=> Selenomethionyl-tRNA(Met). ATP + L-Selenomethionine + tRNA(Met) <=> AMP + Diphosphate + Selenomethionyl-tRNA(Met) (R04773, EC 6.1.1.10). Catalysed by methionyl-tRNA synthetase: metG (ECIAI1_2189).
  L-Selenocysteine <=> L-Selenocystathionine. O-Succinyl-L-homoserine + L-Selenocysteine <=> L-Selenocystathionine + Succinate (R04946, EC 2.5.1.48). Catalysed by cystathionine gamma-synthase: metB.
  D-Urobilinogen <=> Bilirubin beta-diglucuronide. Bilirubin beta-diglucuronide + 2 H2O + 3 Reduced acceptor <=> D-Urobilinogen + 2 D-Glucuronate + 3 Acceptor (R04979, EC 3.2.1.31). Catalysed by beta-glucuronidase: uidA.
  2',3'-Cyclic GMP <=> Guanosine 3'-phosphate. 2',3'-Cyclic GMP + H2O <=> Guanosine 3'-phosphate (R05135, EC 3.1.4.16). Catalysed by 2',3'-cyclic-nucleotide 2'-phosphodiesterase / 3'-nucleotidase: cpdB.
  Guanosine 3'-phosphate <=> Guanosine. Guanosine 3'-phosphate + H2O <=> Guanosine + Orthophosphate (R02148, EC 3.1.3.6). Catalysed by 2',3'-cyclic-nucleotide 2'-phosphodiesterase / 3'-nucleotidase: cpdB; 5'/3'-nucleotidase: surE.
  trans-3-Chloroallyl aldehyde <=> trans-3-Chloro-2-propene-1-ol. trans-3-Chloro-2-propene-1-ol + NAD+ <=> trans-3-Chloroallyl aldehyde + NADH + H+ (R05233, EC 1.1.1.1). Catalysed by S-(hydroxymethyl)glutathione dehydrogenase / alcohol dehydrogenase: frmA; acetaldehyde dehydrogenase / alcohol dehydrogenase: adhE; alcohol dehydrogenase, propanol-preferring: adhP; alcohol dehydrogenase: yiaY.
  cis-3-Chloroallyl aldehyde <=> cis-3-Chloro-2-propene-1-ol. cis-3-Chloro-2-propene-1-ol + NAD+ <=> cis-3-Chloroallyl aldehyde + NADH + H+ (R05234, EC 1.1.1.1). Catalysed by S-(hydroxymethyl)glutathione dehydrogenase / alcohol dehydrogenase: frmA; acetaldehyde dehydrogenase / alcohol dehydrogenase: adhE; alcohol dehydrogenase, propanol-preferring: adhP; alcohol dehydrogenase: yiaY.
  cis-2-Chloro-4-carboxymethylenebut-2-en-1,4-olide <=> 2-Chloromaleylacetate. cis-2-Chloro-4-carboxymethylenebut-2-en-1,4-olide + H2O <=> 2-Chloromaleylacetate (R05511, EC 3.1.1.45). Catalysed by carboxymethylenebutenolidase: ECIAI1_3149, ysgA.
  D-Galactarate <=> 5-Dehydro-4-deoxy-D-glucarate. D-Galactarate <=> 5-Dehydro-4-deoxy-D-glucarate + H2O (R05608, EC 4.2.1.42). Catalysed by galactarate dehydratase: garD (ECIAI1_3276).
  Reduced riboflavin <=> Riboflavin. Reduced riboflavin + NADP+ <=> Riboflavin + NADPH + H+ (R05707, EC 1.5.1.41). Catalysed by NAD(P)H-flavin reductase: fre.
  D-Sorbitol <=> Sorbitol 6-phosphate. Protein N(pi)-phospho-L-histidine + D-Sorbitol <=> Protein histidine + Sorbitol 6-phosphate (R05820, EC 2.7.1.198). Catalysed by glucitol/sorbitol PTS system EIIA component: srlB (ECIAI1_2796); glucitol/sorbitol PTS system EIIB component: srlE (ECIAI1_2795); glucitol/sorbitol PTS system EIIC component: srlA (ECIAI1_2794).
  Sorbitol 6-phosphate <=> D-Fructose 6-phosphate. Sorbitol 6-phosphate + NAD+ <=> D-Fructose 6-phosphate + NADH + H+ (R07133, EC 1.1.1.140). Catalysed by sorbitol-6-phosphate 2-dehydrogenase: srlD (ECIAI1_2797).
  L-Allothreonine <=> Glycine. L-Allothreonine <=> Glycine + Acetaldehyde (R06171, EC 4.1.2.48). Catalysed by threonine aldolase: ltaE.
  (R,R)-Tartaric acid <=> 2-Hydroxy-3-oxosuccinate. (R,R)-Tartaric acid + NAD+ <=> 2-Hydroxy-3-oxosuccinate + NADH + H+ (R06180, EC 1.1.1.93). Catalysed by tartrate dehydrogenase/decarboxylase / D-malate dehydrogenase: yeaU.
  Quinate <=> 3-Dehydroquinate. Quinate + NADP+ <=> 3-Dehydroquinate + NADPH + H+ (R06846, EC 1.1.1.282). Catalysed by quinate/shikimate dehydrogenase: ydiB.
  1-(1-Alkenyl)-sn-glycero-3-phosphoethanolamine <=> O-1-Alk-1-enyl-2-acyl-sn-glycero-3-phosphoethanolamine. O-1-Alk-1-enyl-2-acyl-sn-glycero-3-phosphoethanolamine + H2O <=> 1-(1-Alkenyl)-sn-glycero-3-phosphoethanolamine + Carboxylate (R07379, EC 3.1.1.4). Catalysed by phospholipase A1/A2: pldA.
  (R)-Lipoate <=> Lipoyl-AMP. ATP + (R)-Lipoate <=> Diphosphate + Lipoyl-AMP (R07770, EC 6.3.1.20). Catalysed by lipoate---protein ligase: lplA.
  4-Fluoromuconolactone <=> 2-Maleylacetate. 4-Fluoromuconolactone + H2O <=> 2-Maleylacetate + Hydrofluoric acid (R08121, EC 3.1.1.45). Catalysed by carboxymethylenebutenolidase: ECIAI1_3149, ysgA.
  N-Acetyl-D-galactosamine <=> N-Acetyl-D-galactosamine 6-phosphate. N-Acetyl-D-galactosamine + Protein N(pi)-phospho-L-histidine <=> N-Acetyl-D-galactosamine 6-phosphate + Protein histidine (R08366, EC 2.7.1.-). Catalysed by N-acetylgalactosamine PTS system EIIA component: ECIAI1_3284; N-acetylgalactosamine PTS system EIIB component: agaV (ECIAI1_3281); N-acetylgalactosamine PTS system EIIC component: ECIAI1_3282; N-acetylgalactosamine PTS system EIID component: ECIAI1_3283.
  N-Acetyl-D-galactosamine 6-phosphate <=> D-Galactosamine 6-phosphate. N-Acetyl-D-galactosamine 6-phosphate + H2O <=> D-Galactosamine 6-phosphate + Acetate (R05168, EC 3.5.1.-). Catalysed by N-acetylgalactosamine-6-phosphate deacetylase: agaA (ECIAI1_3285).
  D-Galactosamine <=> D-Galactosamine 6-phosphate. D-Galactosamine + Protein N(pi)-phospho-L-histidine <=> D-Galactosamine 6-phosphate + Protein histidine (R08367, EC 2.7.1.-). Catalysed by N-acetylgalactosamine PTS system EIIA component: ECIAI1_3284; galactosamine PTS system EIIB component: agaB (ECIAI1_3288); galactosamine PTS system EIIC component: agaC (ECIAI1_3289); galactosamine PTS system EIID component: agaD (ECIAI1_3290).
  FADH2 <=> FAD. FADH2 + NAD+ <=> FAD + NADH + H+ (R09748, EC 1.5.1.36). Catalysed by flavin reductase (NADH): hpaC.
  Reduced riboflavin <=> Riboflavin. Reduced riboflavin + NAD+ <=> Riboflavin + NADH + H+ (R09750, EC 1.5.1.36, 1.5.1.41). Catalysed by flavin reductase (NADH): hpaC; NAD(P)H-flavin reductase: fre.
  Linamarin <=> Acetone cyanohydrin. Linamarin + H2O <=> Acetone cyanohydrin + beta-D-Glucose (R10040, EC 3.2.1.21). Catalysed by beta-glucosidase: bglX.
  Biotin sulfoxide <=> Biotin. Biotin sulfoxide + NADPH + H+ <=> Biotin + NADP+ + H2O (R10127, EC 1.-.-.-). Catalysed by biotin/methionine sulfoxide reductase: bisC (ECIAI1_3716).
  Propane-1,2-diol <=> Hydroxyacetone. Propane-1,2-diol + NAD+ <=> Hydroxyacetone + NADH + H+ (R10717, EC 1.1.1.6). Catalysed by glycerol dehydrogenase: gldA.
  L-Allothreonine <=> L-2-Amino-3-oxobutanoic acid. L-Allothreonine + NADP+ <=> L-2-Amino-3-oxobutanoic acid + NADPH + H+ (R10851, EC 1.1.1.381). Catalysed by 3-hydroxy acid dehydrogenase / malonic semialdehyde reductase: ydfG.
  (S)-2-Aminobutanoate <=> 2-Oxobutanoate. (S)-2-Aminobutanoate + 2-Oxoglutarate <=> 2-Oxobutanoate + L-Glutamate (R10991, EC 2.6.1.42). Catalysed by branched-chain amino acid aminotransferase: ilvE.
  (S)-2-Aminobutanoate <=> gamma-L-Glutamyl-L-2-aminobutyrate. ATP + L-Glutamate + (S)-2-Aminobutanoate <=> ADP + Orthophosphate + gamma-L-Glutamyl-L-2-aminobutyrate (R10993, EC 6.3.2.2). Catalysed by glutamate---cysteine ligase: gshA.
  gamma-L-Glutamyl-L-2-aminobutyrate <=> Ophthalmate. ATP + gamma-L-Glutamyl-L-2-aminobutyrate + Glycine <=> ADP + Orthophosphate + Ophthalmate (R10994, EC 6.3.2.3). Catalysed by glutathione synthase: gshB.
  (R)-Lipoate <=> Enzyme N6-(lipoyl)lysine. ATP + (R)-Lipoate + [Lipoyl-carrier protein]-L-lysine <=> Protein N6-(lipoyl)lysine + AMP + Diphosphate (R11143, EC 6.3.1.20). Catalysed by lipoate---protein ligase: lplA.
  H. pylori KDO2-lipid IVA <=> Stearoyl-KDO2-lipid IVA. Octadecanoyl-[acyl-carrier protein] + H. pylori KDO2-lipid IVA <=> Stearoyl-KDO2-lipid IVA + Acyl-carrier protein (R12193, EC 2.3.1.-). Catalysed by Kdo2-lipid IVA lauroyltransferase/acyltransferase: lpxL.
  Acyl-[acyl-carrier protein] <=> Acyl phosphate. Acyl-[acyl-carrier protein] + Orthophosphate <=> Acyl phosphate + Acyl-carrier protein (R12240, EC 2.3.1.274). Catalysed by phosphate acyltransferase: plsX (ECIAI1_1125).
  (R)-Lipoate <=> Lipoylprotein. ATP + (R)-Lipoate + Glycine cleavage system H <=> Lipoylprotein + AMP + Diphosphate (R12433, EC 6.3.1.20). Catalysed by lipoate---protein ligase: lplA.
  Dihydrolipoate <=> Dihydrolipoyl-AMP. ATP + Dihydrolipoate <=> Dihydrolipoyl-AMP + Diphosphate (R12434). Catalysed by lipoate---protein ligase: lplA.
  Daidzin <=> Daidzein. Daidzin + H2O <=> Daidzein + beta-D-Glucose (R13051, EC 3.2.1.21). Catalysed by beta-glucosidase: bglX.
  Acyl-[acyl-carrier protein] + Malonyl-[acyl-carrier protein] <=> 3-Oxoacyl-[acyl-carrier protein] + CO2 + Acyl-carrier protein (R02768, EC 2.3.1.179, 2.3.1.41). Catalysed by 3-oxoacyl-[acyl-carrier-protein] synthase I: fabB; 3-oxoacyl-[acyl-carrier-protein] synthase II: fabF.

Other genes on the map:
  atpB (ECIAI1_3922): F0 sector of membrane-bound ATP synthase, subunit a [K02108]
  atpF (ECIAI1_3920): F0 sector of membrane-bound ATP synthase, subunit b [K02109]
  atpE (ECIAI1_3921): F0 sector of membrane-bound ATP synthase, subunit c [K02110]
  atpA (ECIAI1_3918): F1 sector of membrane-bound ATP synthase, alpha subunit [K02111; EC 7.1.2.2, 7.2.2.1]
  atpD (ECIAI1_3916): F1 sector of membrane-bound ATP synthase, beta subunit [K02112; EC 7.1.2.2, 7.2.2.1]
  atpH (ECIAI1_3919): F1 sector of membrane-bound ATP synthase, delta subunit [K02113]
  atpC (ECIAI1_3915): F1 sector of membrane-bound ATP synthase, epsilon subunit [K02114]
  atpG (ECIAI1_3917): F1 sector of membrane-bound ATP synthase, gamma subunit [K02115]
  cyoC (ECIAI1_0433): cytochrome o ubiquinol oxidase subunit III [K02299]
  cyoD (ECIAI1_0432): cytochrome o ubiquinol oxidase subunit IV [K02300]
  fucU (ECIAI1_2914): L-fucose mutarotase [K02431; EC 5.1.3.29]
  nagB (ECIAI1_0656): glucosamine-6-phosphate deaminase [K02564; EC 3.5.99.6]
  waaC (ECIAI1_3793): ADP-heptose:LPS heptosyl transferase I [K02841; EC 2.4.99.23]
  waaF (ECIAI1_3792): ADP-heptose:LPS heptosyltransferase II [K02843; EC 2.4.99.24]
  waaG (ECIAI1_3801): glucosyltransferase I [K02844; EC 2.4.1.-]
  waaL (ECIAI1_3794): lipid A-core surface O-antigen ligase [K02847; EC 2.4.99.26]
  waaP (ECIAI1_3800): kinase that phosphorylates core heptose of lipopolysaccharide [K02848; EC 2.7.1.235]
  waaQ (ECIAI1_3802): lipopolysaccharide core biosynthesis protein [K02849; EC 2.4.99.25]
  waaY (ECIAI1_3797): lipopolysaccharide core biosynthesis protein [K02850; EC 2.7.1.-]
  waaO (ECIAI1_3799): UDP-glucose:(Glucosyl) LPS alpha1, 3-glucosyltransferase [K03275; EC 2.4.1.-]
  waaT (ECIAI1_3798): UDP-galactose:(Glucosyl) LPS alpha1, 2-galactosyltransferase [K03276; EC 2.4.1.-]
  torC (ECIAI1_1039): trimethylamine N-oxide (TMAO) reductase I, cytochrome c-type subunit [K03532]
  torD (ECIAI1_1041): chaperone involved in maturation of TorA subunit of trimethylamine N-oxide reductase system I [K03533]
  ftsI (ECIAI1_0083): transpeptidase involved in septal peptidoglycan synthesis (penicillin-binding protein 3) [K03587; EC 3.4.16.4]
  mtgA (ECIAI1_3356): biosynthetic peptidoglycan transglycosylase [K03814; EC 2.4.99.28]
  ndh (ECIAI1_1146): respiratory NADH dehydrogenase 2/cupric reductase [K03885; EC 1.6.5.9]
  mrcB (ECIAI1_0147): fused glycosyl transferase; transpeptidase [K05365; EC 2.4.99.28, 3.4.16.4]
  mrcA (ECIAI1_3535): fused penicillin-binding protein 1a: murein transglycosylase; murein transpeptidase [K05366; EC 2.4.99.28, 3.4.16.4]
  pbpC (ECIAI1_2571): fused transglycosylase; transpeptidase [K05367; EC 2.4.99.28]
  mrdA (ECIAI1_0619): transpeptidase involved in peptidoglycan synthesis (penicillin-binding protein 2) [K05515; EC 3.4.16.4]
  dacA (ECIAI1_0615): D-alanyl-D-alanine carboxypeptidase (penicillin-binding protein 5) [K07258; EC 3.4.16.4]
  dacC (ECIAI1_0878): D-alanyl-D-alanine carboxypeptidase (penicillin-binding protein 6a) [K07258; EC 3.4.16.4]
  dacD (ECIAI1_2080): D-alanyl-D-alanine carboxypeptidase (penicillin-binding protein 6b) [K07258; EC 3.4.16.4]
  dacB (ECIAI1_3330): D-alanyl-D-alanine carboxypeptidase [K07259; EC 3.4.16.4, 3.4.21.-]
  torY (ECIAI1_1960): TMAO reductase III (TorYZ), cytochrome c-type subunit [K07821]
  yihQ (ECIAI1_4078): alpha-glucosidase [K15922; EC 3.2.1.199]
  murQ (ECIAI1_2487): D-lactyl ether N-acetylmuramic-6-phosphate acid etherase; beta-lactamase family [K21469; EC 3.4.16.4]
  yhbT (ECIAI1_3307): putative lipid carrier protein [K24843]

Modules complete in this genome:
  Valine/isoleucine biosynthesis, pyruvate => valine / 2-oxobutanoate => isoleucine (M00019)
  Serine biosynthesis, glycerate-3P => serine (M00020)
  Cysteine biosynthesis, serine => cysteine (M00021)
  Shikimate pathway, phosphoenolpyruvate + erythrose-4P => chorismate (M00022)
  Tryptophan biosynthesis, chorismate => tryptophan (M00023)
  Phenylalanine biosynthesis, chorismate => phenylpyruvate => phenylalanine (M00024)
  Tyrosine biosynthesis, chorismate => HPP => tyrosine (M00025)
  GABA (gamma-Aminobutyrate) shunt (M00027)
  Riboflavin biosynthesis, plants and bacteria, GTP => riboflavin/FMN/FAD (M00125)
  Tetrahydrofolate biosynthesis, GTP => THF (M00126)
  Fumarate reductase, prokaryotes (M00150)
  C10-C20 isoprenoid biosynthesis, bacteria (M00364)
  Histidine biosynthesis, PRPP => histidine (M00026)
  Ornithine biosynthesis, glutamate => ornithine (M00028)
  Thiamine biosynthesis, prokaryotes, AIR (+ DXP/tyrosine) => TMP/TPP (M00127)
  De novo purine biosynthesis, PRPP + glutamine => IMP (M00048)
  Adenine ribonucleotide biosynthesis, IMP => ADP,ATP (M00049)
  Guanine ribonucleotide biosynthesis, IMP => GDP,GTP (M00050)
  De novo pyrimidine biosynthesis, glutamine (+ PRPP) => UMP (M00051)
  Pyrimidine ribonucleotide biosynthesis, UMP => UDP/UTP,CDP/CTP (M00052)
  Deoxyribonucleotide biosynthesis, ADP/GDP/CDP/UDP => dATP/dGTP/dCTP/dUTP (M00053)
  beta-Oxidation, acyl-CoA synthesis (M00086)
  Polyamine biosynthesis, arginine => agmatine => putrescine => spermidine (M00133)
  GABA biosynthesis, prokaryotes, putrescine => GABA (M00136)
  KDO2-lipid A biosynthesis, Raetz pathway, LpxL-LpxM type (M00060)
  Glucuronate degradation, glucuronate => pyruvate + glyceraldehyde-3P (M00061)
  CMP-KDO biosynthesis, ribulose-5P => CMP-KDO (M00063)
  ADP-LDmanHep biosynthesis, sedoheptulose-7P => ADP-LDmanHep (M00064)
  NADH:quinone oxidoreductase, prokaryotes (M00144)
  Succinate dehydrogenase, prokaryotes (M00149)
  Citrate cycle, first carbon oxidation, oxaloacetate => 2-oxoglutarate (M00010)
  Citrate cycle, second carbon oxidation, 2-oxoglutarate => oxaloacetate (M00011)
  Glyoxylate cycle (M00012)
  Glycolysis, core module involving three-carbon compounds (M00002)
  Gluconeogenesis, oxaloacetate => fructose-6P (M00003)
  Pentose phosphate pathway (Pentose phosphate cycle) (M00004)
  PRPP biosynthesis, ribose-5P => PRPP (M00005)
  Pentose phosphate pathway, oxidative phase, glucose-6P => ribulose-5P (M00006)
  Glycolysis (Embden-Meyerhof pathway), glucose => pyruvate (M00001)
  NAD biosynthesis, aspartate => quinolinate => NAD (M00115)
  Menaquinone biosynthesis, chorismate (+ polyprenyl-PP) => menaquinol (M00116)
  Ubiquinone biosynthesis, prokaryotes, chorismate (+ polyprenyl-PP) => ubiquinol (M00117)
  Glutathione biosynthesis, glutamate => glutathione (M00118)
  Pantothenate biosynthesis, valine/L-aspartate => pantothenate (M00119)
  Pentose phosphate pathway, non-oxidative phase, fructose-6P => ribose-5P (M00007)
  Entner-Doudoroff pathway, glucose-6P => glyceraldehyde-3P + pyruvate (M00008)
  Citrate cycle (TCA cycle, Krebs cycle) (M00009)
  Proline biosynthesis, glutamate => proline (M00015)
  Lysine biosynthesis, succinyl-DAP pathway, aspartate => lysine (M00016)
  Methionine biosynthesis, aspartate => homoserine => methionine (M00017)
  Threonine biosynthesis, aspartate => homoserine => threonine (M00018)
  Coenzyme A biosynthesis, pantothenate => CoA (M00120)
  Heme biosynthesis, plants and bacteria, glutamate => heme (M00121)
  Biotin biosynthesis, pimeloyl-ACP/CoA => biotin (M00123)
  Pyridoxal phosphate biosynthesis, erythrose-4P => pyridoxal-P (M00124)
  C5 isoprenoid biosynthesis, non-mevalonate pathway (M00096)
  Assimilatory sulfate reduction, sulfate => H2S (M00176)
  Homoprotocatechuate degradation, homoprotocatechuate => 2-oxohept-3-enedioate (M00533)
  Trans-cinnamate degradation, trans-cinnamate => acetyl-CoA (M00545)
  UDP-Glc biosynthesis, Glc => UDP-Glc (M00549)
  Ascorbate degradation, ascorbate => D-xylulose-5P (M00550)
  Galactonate degradation, De Ley-Doudoroff pathway, galactonate => glycerate-3P (M00552)
  Betaine biosynthesis, choline => betaine (M00555)
  Glycine cleavage system (M00621)
  Galactose degradation, Leloir pathway, galactose => alpha-D-glucose-1P (M00632)
  Und-P-alpha-L-Ara4N biosynthesis, UDP-Glc => UDP-L-Ara4FN => Und-P-alpha-L-Ara4N (M00761)
  Cytochrome o ubiquinol oxidase (M00417)
  UDP-Gal biosynthesis, Gal => UDP-Gal (M00554)
  Dissimilatory nitrate reduction, nitrate => ammonia (M00530)
  Isoleucine biosynthesis, threonine => 2-oxobutanoate => isoleucine (M00570)
  Pimeloyl-ACP biosynthesis, BioC-BioH pathway, malonyl-ACP => pimeloyl-ACP (M00572)
  Galacturonate degradation, bacteria, galacturonate => pyruvate + glyceraldehyde-3P (M00631)
  F-type ATPase, prokaryotes and chloroplasts (M00157)
  Phosphate acetyltransferase-acetate kinase pathway, acetyl-CoA => acetate (M00579)
  Leucine biosynthesis, 2-oxoisovalerate => 2-oxoisocaproate (M00432)
  Fatty acid biosynthesis, initiation (M00082)
  Fatty acid biosynthesis, elongation (M00083)
  CAM (Crassulacean acid metabolism), dark (M00168)
  Pyruvate oxidation, pyruvate => acetyl-CoA (M00307)
  beta-Oxidation (M00087)
  Phosphatidylethanolamine (PE) biosynthesis, PA => PS => PE (M00093)
  Arginine biosynthesis, ornithine => arginine (M00844)
  Siroheme biosynthesis, glutamyl-tRNA => siroheme (M00846)
  Glycogen degradation, glycogen => glucose-6P (M00855)
  Glycogen biosynthesis, glucose-1P => glycogen/starch (M00854)
  Arginine succinyltransferase pathway, arginine => glutamate (M00879)
  Lipoic acid biosynthesis, plants and bacteria, octanoyl-ACP => dihydrolipoyl-E2/H (M00881)
  Molybdenum cofactor biosynthesis, GTP => molybdenum cofactor (M00880)
  Phenylacetate degradation, phenylaxetate => acetyl-CoA/succinyl-CoA (M00878)
  Pyrimidine deoxyribonucleotide biosynthesis, UDP => dTTP (M00938)
  Pyrimidine degradation, uracil => 3-hydroxypropanoate (M00939)
  Proline degradation, proline => glutamate (M00970)
  Lysine degradation, bacteria, L-lysine => succinate (M00956)
  Guanine ribonucleotide degradation, GMP => Urate (M00959)
  UDP-GlcNAc biosynthesis, prokaryotes, Fru-6P => UDP-GlcNAc (M00909)
  Adenine ribonucleotide degradation, AMP => Urate (M00958)
  Thiamine salvage pathway, HMP/HET => TMP (M00899)
  Ubiquinone biosynthesis, O2-independent, prokaryotes, chorismate (+ polyprenyl-PP) => ubiquinol (M00989)
  UDP-MurNAc biosynthesis, Fru-6P => UDP-MurNAc (M00995)
  GDP-L-Fuc biosynthesis, GDP-Man => GDP-L-Fuc (M01016)
  PreQ1 biosynthesis, GTP => 7-Aminomethyl-7-deazaguanine (M00988)
  Sulfoquinovose degradation, sulfoglycolytic Embden-Meyerhof pathway, beta-sulfoquinovose => (S)-DHPS (M01049)
  UDP-ManNAcA biosynthesis, UDP-GlcNAc => UDP-ManNAcA (M01014)
  dTDP-D-Fuc4NAc biosynthesis, Glc-1P => dTDP-D-Fuc4NAc (M01025)
  Methylcitrate cycle (M00982)
  GDP-Man biosynthesis, Fru-6P => GDP-Man (M01000)

Related pathways:
  Glycolysis / Gluconeogenesis; Citrate cycle (TCA cycle); Pentose phosphate pathway; Pentose and glucuronate interconversions; Fructose and mannose metabolism; Galactose metabolism; Ascorbate and aldarate metabolism; Fatty acid biosynthesis; Fatty acid degradation; Secondary bile acid biosynthesis; Ubiquinone and other terpenoid-quinone biosynthesis; Oxidative phosphorylation; Arginine biosynthesis; Purine metabolism; Pyrimidine metabolism; Alanine, aspartate and glutamate metabolism; Glycine, serine and threonine metabolism; Monobactam biosynthesis; Cysteine and methionine metabolism; Valine, leucine and isoleucine degradation; Valine, leucine and isoleucine biosynthesis; Lysine biosynthesis; Lysine degradation; Arginine and proline metabolism; Carbapenem biosynthesis; Histidine metabolism; Tyrosine metabolism; Phenylalanine metabolism; Chlorocyclohexane and chlorobenzene degradation; Benzoate degradation; Fluorobenzoate degradation; Tryptophan metabolism; Phenylalanine, tyrosine and tryptophan biosynthesis; Novobiocin biosynthesis; beta-Alanine metabolism; Taurine and hypotaurine metabolism; Phosphonate and phosphinate metabolism; Selenocompound metabolism; Cyanoamino acid metabolism; D-Amino acid metabolism; Glutathione metabolism; Starch and sucrose metabolism; Other glycan degradation; Amino sugar and nucleotide sugar metabolism; Streptomycin biosynthesis; Polyketide sugar unit biosynthesis; Acarbose and validamycin biosynthesis; Lipopolysaccharide biosynthesis; O-Antigen nucleotide sugar biosynthesis; O-Antigen repeat unit biosynthesis; Exopolysaccharide biosynthesis; Peptidoglycan biosynthesis; Teichoic acid biosynthesis; Glycerolipid metabolism; Inositol phosphate metabolism; Glycerophospholipid metabolism; Ether lipid metabolism; alpha-Linolenic acid metabolism; Sphingolipid metabolism; Pyruvate metabolism; Dioxin degradation; Xylene degradation; Toluene degradation; Chloroalkane and chloroalkene degradation; Naphthalene degradation; Aminobenzoate degradation; Glyoxylate and dicarboxylate metabolism; Nitrotoluene degradation; Propanoate metabolism; Butanoate metabolism; C5-Branched dibasic acid metabolism; One carbon pool by folate; Methane metabolism; Thiamine metabolism; Riboflavin metabolism; Vitamin B6 metabolism; Nicotinate and nicotinamide metabolism; Pantothenate and CoA biosynthesis; Biotin metabolism; Lipoic acid metabolism; Folate biosynthesis; Porphyrin metabolism; Terpenoid backbone biosynthesis; Pinene, camphor and geraniol degradation; Nitrogen metabolism; Sulfur metabolism; Caprolactam degradation; Degradation of flavonoids; Biosynthesis of various plant secondary metabolites; Biosynthesis of unsaturated fatty acids; Biosynthesis of siderophore group nonribosomal peptides
